Miscellaneous in Streptococcus agalactiae MRI Z1 218
Subsystem of AGORA2 Streptococcus agalactiae MRI Z1 218, a genome-scale metabolic model of Streptococcus agalactiae MRI Z1 218, version 2.01. It holds 10 reactions and 13 genes.

1. D-Glyceraldehyde 3-phosphate phosphatase
   L-arginine + Glyceraldehyde 3-phosphate <=> proton + L-N2-(2-Carboxyethyl)arginine + hydrogenphosphate  (cytosol)
   Genes: SAG0166_RS0100165 or WP_001226242.1 or murA or SAG0166_RS0109315

2. Carboxylic Acid Dissociation, EC 4.2.1.1
   Carbon dioxide + Water <=> proton + Bicarbonate  (cytosol)
   Genes: SAG0166_RS0110725 or (WP_000683374.1 or QOR44_RS00825)

3. Peptidylproline Cis-Trans-Isomerase, EC 5.2.1.8
   Peptidylproline-(Omega=0) <=> Peptidylproline-(Omega=180)  (cytosol)
   Genes: WP_017649760.1

4. S-Adenosyl-L-Methionine:tRNA Guanine N7-Methyltransferase;, EC 2.1.1.33
   tRNA-Containing-N7-Methylguanine + S-Adenosyl-L-homocysteine + proton <=> tRNA-Guanine + S-Adenosyl-L-methionine  (cytosol)
   Genes: WP_017649789.1

5. alcohol:NAD+ oxidoreductase
   2-Hydroxymethylnaphthalene + Nicotinamide adenine dinucleotide <=> 2-Naphthaldehyde + proton + Nicotinamide adenine dinucleotide - reduced  (cytosol)
   Genes: QOR44_RS07990 or SAG0166_RS0110400 or SAG0166_RS0110405

6. alcohol:NAD+ oxidoreductase
   1-Hydroxymethylnaphthalene + Nicotinamide adenine dinucleotide <=> 1-Naphthaldehyde + proton + Nicotinamide adenine dinucleotide - reduced  (cytosol)
   Genes: SAG0166_RS0110405 or SAG0166_RS0110400 or QOR44_RS07990

7. primary_alcohol:NAD+ oxidoreductase
   Primary alcohol + Nicotinamide adenine dinucleotide <=> Aldehyde + proton + Nicotinamide adenine dinucleotide - reduced  (cytosol)
   Genes: QOR44_RS07990 or SAG0166_RS0110405 or SAG0166_RS0110400

8. Secondary_alcohol:NAD+ oxidoreductase
   Secondary alcohol + Nicotinamide adenine dinucleotide <=> proton + Ketone + Nicotinamide adenine dinucleotide - reduced  (cytosol)
   Genes: QOR44_RS07990 or SAG0166_RS0110405 or SAG0166_RS0110400

9. CTP:D-Tagatose 6-Phosphate 1-Phosphotransferase
   D-tagatofuranose 6-phosphate(2-) + CTP <=> D-tagatofuranose 1,6-bisphosphate(4-) + CDP + proton  (cytosol)
   Genes: SAG0166_RS0104305

10. ITP:D-Tagatose 6-Phosphate 1-Phosphotransferase
   D-tagatofuranose 6-phosphate(2-) + ITP(3-) <=> D-tagatofuranose 1,6-bisphosphate(4-) + proton + IDP(3-)  (cytosol)
   Genes: SAG0166_RS0104305

Genes: SAG0166_RS0100165, WP_001226242.1, murA, SAG0166_RS0109315, SAG0166_RS0110725, WP_000683374.1, QOR44_RS00825, WP_017649760.1, WP_017649789.1, QOR44_RS07990, SAG0166_RS0110400, SAG0166_RS0110405, SAG0166_RS0104305